One subsystem of EMBL GEMs Brevibacterium casei S18, a genome-scale metabolic model of Brevibacterium casei S18: 78 reactions and 54 genes.
The model file names no subsystems; reactions are grouped by the subsystem or pathway that their identifiers have in BiGG, VMH, KEGG or MetaCyc, so a group may be only a fragment of its pathway.

- H2O + 2-Hydroxyhepta-2-4-dienedioate → 2,4-Dihydroxyhept-2-enedioate in the cytosol. 2hh24dd hydratase, encoded by WP_009377963.1.
- 2,4-Dihydroxyhept-2-enedioate → Pyruvate + Succinic semialdehyde in the cytosol. 2,4-dihydroxyhept-2-ene-1,7-dioic acid aldolase (EC 4.1.2.52), encoded by WP_009377966.1.
- Methylisocitrate ⇌ Pyruvate + Succinate in the cytosol. Methylisocitrate lyase (EC 4.1.3.30), encoded by prpB [WP_009380615_1].
- Propanoyl-CoA + Succinate → Propionate (n-C3:0) + Succinyl-CoA in the cytosol. Propanoyl-CoA: succinate CoA-transferase (EC 2.8.3.1), encoded by WP_009374764.1.
- Succinyl-CoA → (R)-Methylmalonyl-CoA in the cytosol. Methylmalonyl-CoA mutase (EC 5.4.99.2), no gene assigned.
- (R)-Methylmalonyl-CoA ⇌ (S)-Methylmalonyl-CoA in the cytosol. Methylmalonyl-CoA epimerase (EC 5.1.99.1), encoded by WP_009377500.1.
- H+ + (S)-Methylmalonyl-CoA → CO2 + Propanoyl-CoA in the cytosol. Methylmalonyl-CoA decarboxylase (EC 4.1.1.9), no gene assigned.
- H2O + Oxaloacetate + Propanoyl-CoA → 2-Methylcitrate + CoA + H+ in the cytosol. 2-methylcitrate synthase (EC 2.3.3.5), no gene assigned.
- 2-Methylcitrate → Cis-2-Methylaconitate + H2O in the cytosol. 2-methylcitrate dehydratase (EC 4.2.1.79), encoded by WP_009380617.1.
- Cis-2-Methylaconitate + H2O ⇌ Methylisocitrate in the cytosol. 2-methylisocitrate dehydratase (EC 4.2.1.99), encoded by WP_009377017.1.
- N-acetylmuramate 6-phosphate + H2O → N-Acetyl-D-glucosamine 6-phosphate + D-Lactate in the cytosol. N-acetylmuramate 6-phosphate hydrolase (EC 4.2.1.126), encoded by WP_009380984.1.
- N-Acetyl-D-glucosamine 6-phosphate + H2O → Acetate + D-Glucosamine 6-phosphate in the cytosol. N-acetylglucosamine-6-phosphate deacetylase (EC 3.5.1.25), encoded by WP_009376527.1.
- D-Glucosamine 6-phosphate + H2O → D-Fructose 6-phosphate + Ammonium in the cytosol. Glucosamine-6-phosphate deaminase (EC 3.5.99.6), encoded by WP_009376538.1.
- D-Mannose 6-phosphate ⇌ D-Fructose 6-phosphate in the cytosol. Mannose-6-phosphate isomerase (EC 5.3.1.8), encoded by WP_009374819.1 or WP_009377334.1 or I6G93_RS07815 [WP_009379484_1].
- D-Glyceraldehyde + H+ + NADH ⇌ Glycerol + NAD+ in the cytosol. Alcohol dehydrogenase (glycerol) (EC 1.1.1.72), encoded by WP_009374721.1.
- Glycerol + NAD+ → Dihydroxyacetone + H+ + NADH in the cytosol. Glycerol dehydrogenase (EC 1.1.1.6), encoded by WP_009374936.1.
- ATP + Glycerol → ADP + Glycerol 3-phosphate + H+ in the cytosol. Glycerol kinase (EC 2.7.1.30), encoded by glpK [WP_009380606_1].
- NAD+ + Butanol ⇌ Butanal + H+ + NADH in the cytosol. Alcohol dehydrogenase (butanol) (EC 1.1.1, 1.1.1.-), encoded by WP_009374721.1.
- Butanal + H2O + NAD+ → Butyrate (n-C4:0) + 2 H+ + NADH in the cytosol. Aldehyde dehydrogenase (butanal, NAD), encoded by WP_009380158.1.
- Butanal + H2O + Ferredoxin (oxidized form 4:2) ⇌ Butyrate (n-C4:0) + 3 H+ + Ferredoxin (reduced form 4:2) in the cytosol. Butyraldehyde:ferredoxin oxidoreductase, no gene assigned.
- 3-Methyl-2-oxobutanoate + CoA + Ferredoxin (oxidized form 4:2) ⇌ CO2 + H+ + Isobutyryl-CoA + Ferredoxin (reduced form 4:2) in the cytosol. 3-methyl-2-oxobutanoate dehydrogenase (ferredoxin), no gene assigned.
- H2O + NAD+ + Phenylacetaldehyde ⇌ 2 H+ + NADH + Phenylacetic acid in the cytosol. Aldehyde dehydrogenase (phenylacetaldehyde, NAD) (EC 1.2.1.5), encoded by WP_009377671.1 or WP_040342187.1.
- ATP + CoA + Phenylacetic acid → AMP + Phenylacetyl-CoA + Diphosphate in the cytosol. Phenylacetate-CoA ligase (EC 6.2.1.30), encoded by WP_009379670.1.
- H+ + NADPH + O2 + Phenylacetyl-CoA → H2O + NADP+ + Ring 1,2-epoxyphenylacetyl-CoA in the cytosol. Ring 1,2-phenylacetyl-CoA epoxidase (NADPH), no gene assigned.
- Ring 1,2-epoxyphenylacetyl-CoA ⇌ 2-oxepin-2(3H)-ylideneacetyl-CoA in the cytosol. Ring 1,2-epoxyphenylacetyl-CoA isomerase (oxepin-CoA forming), encoded by WP_009376392.1.
- 2-oxepin-2(3H)-ylideneacetyl-CoA + 2 H2O + NADP+ → 3-oxo-5,6-dehydrosuberyl-CoA + 2 H+ + NADPH in the cytosol. Oxepin-CoA hydrolase/ 3-oxo-5,6-dehydrosuberyl-CoA semialdehyde dehydrogenase (NADP+), encoded by WP_009379674.1.
- 3-oxo-5,6-dehydrosuberyl-CoA + CoA → 2,3-dehydroadipyl-CoA + Acetyl-CoA in the cytosol. 3-oxo-5,6-dehydrosuberyl-CoA thiolase (EC 2.3.1.223), encoded by WP_009376392.1 and WP_009380191.1.
- 2,3-dehydroadipyl-CoA + H2O ⇌ (3S)-3-Hydroxyadipyl-CoA in the cytosol. 2,3-dehydroadipyl-CoA hydratase (EC 4.2.1.17), encoded by WP_009376392.1.
- (3S)-3-Hydroxyadipyl-CoA + NAD+ ⇌ H+ + NADH + 3-Oxoadipyl-CoA in the cytosol. 3-hydroxyadipyl-CoA dehydrogenase (NAD+) (EC 1.1.1.35), encoded by WP_009375503.1.
- H2O + NADP+ + Propanal → 2 H+ + NADPH + Propionate (n-C3:0) in the cytosol. Aldehyde dehydrogenase (propanal, NADP), encoded by WP_009379134.1.
- Allantoate + 2 H+ + 2 H2O → CO2 + 2 Ammonium + (-)-Ureidoglycolate in the cytosol. Allantoate amidohydrolase (EC 3.5.3.9), encoded by WP_051995534.1.
- Diacetylchitobiose-6-phosphate + H2O → N-Acetyl-D-glucosamine + N-Acetyl-D-glucosamine 6-phosphate in the cytosol. Diacetylchitobiose-6-phosphate hydrolase, no gene assigned.
- ATP + Deoxyribose → 2-Deoxy-D-ribose 5-phosphate + ADP + H+ in the cytosol. Deoxyribokinase (EC 2.7.1.15), encoded by WP_009379403.1.
- 2-Deoxy-D-ribose 5-phosphate → Acetaldehyde + Glyceraldehyde 3-phosphate in the cytosol. Deoxyribose-phosphate aldolase (EC 4.1.2.4), encoded by WP_009376046.1.
- Acetaldehyde + H2O + NAD+ → Acetate + 2 H+ + NADH in the cytosol. Aldehyde dehydrogenase (acetaldehyde, NAD) (EC 1.2.1.5), encoded by WP_009376419.1 or WP_009377574.1 or WP_009379134.1 or WP_009380158.1 or WP_009380658.1.
- Acetaldehyde + H2O + NADP+ → Acetate + 2 H+ + NADPH in the cytosol. Aldehyde dehydrogenase (acetaldehyde, NADP) (EC 1.2.1.5), encoded by WP_009379134.1.
- ATP + D-Fructose 1-phosphate → ADP + D-Fructose 1,6-bisphosphate + H+ in the cytosol. Fructose-1-phosphate kinase (EC 2.7.1.56), encoded by WP_009380977.1.
- ATP + D-Galactose ⇌ ADP + Alpha-D-Galactose 1-phosphate + H+ in the cytosol. Galactokinase (EC 2.7.1.6), no gene assigned.
- Alpha-D-Galactose 1-phosphate + UDPglucose ⇌ D-Glucose 1-phosphate + UDPgalactose in the cytosol. UDPglucose--hexose-1-phosphate uridylyltransferase (EC 2.7.7.12), no gene assigned.
- Maltopentaose + Phosphate ⇌ D-Glucose 1-phosphate + Maltotetraose in the cytosol. Maltodextrin phosphorylase (maltopentaose) (EC 2.4.1.1), no gene assigned.
- Maltohexaose + Phosphate ⇌ D-Glucose 1-phosphate + Maltopentaose in the cytosol. Maltodextrin phosphorylase (maltohexaose) (EC 2.4.1.1), no gene assigned.
- Maltoheptaose + Phosphate ⇌ D-Glucose 1-phosphate + Maltohexaose in the cytosol. Maltodextrin phosphorylase (maltoheptaose) (EC 2.4.1.1), no gene assigned.
- D-Glucose 1-phosphate ⇌ D-Glucose 6-phosphate in the cytosol. Phosphoglucomutase (EC 5.4.2.5), encoded by glmM [WP_009376126_1] or WP_009377294.1 or WP_009377933.1.
- D-Glucose 6-phosphate + UDPglucose → H+ + Alpha,alpha'-Trehalose 6-phosphate + UDP in the cytosol. Alpha,alpha-trehalose-phosphate synthase (UDP-forming) (EC 2.4.1.15), encoded by WP_009376463.1.
- H2O + Maltotetraose → D-Glucose + Maltotriose in the cytosol. Maltodextrin glucosidase (maltotetraose), no gene assigned.
- H2O + Maltotriose → D-Glucose + Maltose in the cytosol. Maltodextrin glucosidase (maltotriose) (EC 3.2.1.20), no gene assigned.
- UDPglucose ⇌ UDPgalactose in the cytosol. UDPglucose 4-epimerase (EC 5.1.3.2), encoded by WP_009376300.1 or WP_051995553.1.
- D-Glucarate → 5-Dehydro-4-deoxy-D-glucarate + H2O in the cytosol. Glucarate dehydratase (EC 4.2.1.40), no gene assigned.
- 5-Dehydro-4-deoxy-D-glucarate → 2-Hydroxy-3-oxopropanoate + Pyruvate in the cytosol. 5-dehydro-4-deoxyglucarate aldolase (EC 4.1.2.20), encoded by WP_009377966.1 or WP_009380111.1.
- Hydroxypyruvate ⇌ 2-Hydroxy-3-oxopropanoate in the cytosol. Hydroxypyruvate isomerase (EC 5.3.1.22), encoded by WP_009377994.1.
- 2-Hydroxy-3-oxopropanoate + H+ + NADH ⇌ (R)-Glycerate + NAD+ in the cytosol. Tartronate semialdehyde reductase (EC 1.1.1.60), encoded by WP_009377997.1 or WP_009380096.1.
- ATP + D-Gluconate → 6-Phospho-D-gluconate + ADP + H+ in the cytosol. Gluconokinase (EC 2.7.1.12), encoded by WP_009376066.1.
- ATP + D-Fructose → ADP + D-Fructose 6-phosphate + H+ in the cytosol. Hexokinase (D-fructose:ATP) (EC 2.7.1.4), encoded by WP_009374982.1.
- 5-Dehydro-D-gluconate + H+ + NADH ⇌ L-Idonate + NAD+ in the cytosol. L-idonate 5-dehydrogenase (EC 1.1.1.366), encoded by WP_009380110.1.
- 5-Dehydro-D-gluconate + H+ + NADPH → L-Idonate + NADP+ in the cytosol. L-indonate 5-dehydrogenase (NADP) (EC 1.1.1.264), encoded by WP_009380110.1.
- H2O + Lactose → D-Galactose + D-Glucose in the periplasm. B-galactosidase (EC 3.2.1.23), no gene assigned.
- H2O + L-Lactaldehyde + NAD+ → 2 H+ + L-Lactate + NADH in the cytosol. Lactaldehyde dehydrogenase (EC 1.2.1.22), encoded by WP_009377574.1 or WP_009379134.1 or WP_009380158.1.
- D-Malate + NAD+ → CO2 + NADH + Pyruvate in the cytosol. Malate decarboxylating oxidoreductase (decarboxylating) (EC 1.1.1.83), encoded by WP_009378646.1.
- H2O + 2-Oxopent-4-enoate → 4-Hydroxy-2-oxopentanoate in the cytosol. 2-oxopent-4-enoate hydratase (EC 4.2.1.80), encoded by WP_009377963.1.
- 4-Hydroxy-2-oxopentanoate → Acetaldehyde + Pyruvate in the cytosol. 4-hydroxy-2-oxopentanoate aldolase (EC 4.1.3.39), no gene assigned.
- 2-Phosphoglycolate + H2O → Glycolate + Phosphate in the cytosol. Phosphoglycolate phosphatase (EC 3.1.3.18), encoded by WP_009376116.1 or I6G93_RS13010 [WP_009379795_1].
- Glycolate + Ubiquinone-8 → Glyoxylate + Ubiquinol-8 in the cytosol. Glycolate oxidase, encoded by WP_009379842.1.
- Glycolate + Menaquinone 8 → Glyoxylate + Menaquinol 8 in the cytosol. Glycolate oxidase, encoded by WP_009379842.1.
- 2-Demethylmenaquinone 8 + Glycolate → 2-Demethylmenaquinol 8 + Glyoxylate in the cytosol. Glycolate oxidase, encoded by WP_009379842.1.
- D-Mannose 1-phosphate ⇌ D-Mannose 6-phosphate in the cytosol. Phosphomannomutase (EC 5.4.2.8), encoded by WP_009374833.1 or WP_009376039.1 or glmM [WP_009376126_1].
- H2O + D-Mannose 6-phosphate → D-Mannose + Phosphate in the cytosol. Mannose 6-phosphate phosphatase, encoded by WP_009380026.1.
- ATP + D-Mannose → ADP + H+ + D-Mannose 6-phosphate in the cytosol. Hexokinase (D-mannose:ATP) (EC 2.7.1.7), no gene assigned.
- ATP + D-Ribose → ADP + H+ + Alpha-D-Ribose 5-phosphate in the cytosol. Ribokinase (EC 2.7.1.15), encoded by WP_009379403.1.
- 2-Oxoglutarate + O2 + Taurine → Aminoacetaldehyde + CO2 + H+ + Sulfite + Succinate in the cytosol. Taurine dioxygenase (EC 1.14.11.17), no gene assigned.
- H2O + Trehalose → 2 D-Glucose in the cytosol. Alpha,alpha-trehalase (EC 3.2.1.28), no gene assigned.
- D-Xylose ⇌ D-Xylulose in the cytosol. Xylose isomerase (EC 5.3.1.5), no gene assigned.
- ATP + D-Xylulose → ADP + H+ + D-Xylulose 5-phosphate in the cytosol. Xylulokinase (EC 2.7.1.17), no gene assigned.
- Formyl-CoA + Oxalate ⇌ Formate + Oxalyl-CoA in the cytosol. Formyl-CoA Transferase (EC 2.8.3.16), encoded by WP_009380098.1.
- H+ + Oxalyl-CoA → CO2 + Formyl-CoA in the cytosol. Oxalyl-CoA decarboxylase (EC 4.1.1.8), no gene assigned.
- Gamma-glutamyl-gamma-butyraldehyde + H2O + NADP+ ⇌ Gamma-glutamyl-gamma aminobutyric acid + 2 H+ + NADPH in the cytosol. Gamma-glutamyl-gamma aminobutyric acid dehydrogenase (EC 1.2.1.-), encoded by WP_009377574.1.
- Gamma-glutamyl-gamma aminobutyric acid + H2O → 4-Aminobutanoate + L-Glutamate in the cytosol. Gamma-glutamyl-gamma-aminobutyric acid hydrolase (EC 3.5.1.94), no gene assigned.
- ATP + L-Glutamate + Putrescine → ADP + Gamma-glutamyl-putrescine + H+ + Phosphate in the cytosol. Gamma glutamyl putrescine synthase (EC 6.3.1.11), no gene assigned.
- Gamma-glutamyl-putrescine + H2O + O2 → Gamma-glutamyl-gamma-butyraldehyde + Hydrogen peroxide + Ammonium in the cytosol. Gamma glutamyl putrescine oxidase, encoded by WP_009377588.1.

Genes: WP_009377963.1, WP_009380984.1, WP_009376527.1, WP_009374721.1, WP_009377671.1, WP_040342187.1, WP_009376419.1, WP_009377574.1, WP_009379134.1, WP_009380158.1, WP_009380658.1, WP_051995534.1, WP_009376392.1, WP_009377966.1, WP_009379403.1, WP_009376046.1, WP_009380098.1, WP_009380977.1, WP_009376538.1, WP_009377588.1, WP_009380111.1, WP_009374936.1, WP_009379842.1, glpK, WP_009376066.1, WP_009375503.1, WP_009374982.1, WP_009377994.1, WP_009380110.1, WP_009378646.1, WP_009374819.1, WP_009377334.1, I6G93_RS07815, WP_009380617.1, prpB, WP_009377017.1, WP_009377500.1, WP_009380026.1, WP_009379674.1, WP_009380191.1, WP_009379670.1, WP_009376116.1, I6G93_RS13010, glmM, WP_009377294.1, WP_009377933.1, WP_009374833.1, WP_009376039.1, WP_009374764.1, WP_009376463.1, WP_009377997.1, WP_009380096.1, WP_009376300.1, WP_051995553.1

Subsystem: Alternate Carbon Metabolism